One subsystem of bin37.fa_assembly.RAST.mdl (vicru93/Community-scale-metabolic-modelling-in-AD), a genome-scale metabolic model of an organism or community that the file does not name: 3 reactions and 6 genes.
The model file names no subsystems; reactions are grouped by the subsystem or pathway that their identifiers have in BiGG, VMH, KEGG or MetaCyc, so a group may be only a fragment of its pathway.

reaction | equation | compartment | EC | gene rule | PMID
succinate dehyrdogenase | FADH2 + Ubiquinone-8 -> FAD + H+ + Ubiquinol-8 | cytosol | - | bin37.fa_assembly.RAST.CDS.121_mRNA and bin37.fa_assembly.RAST.CDS.121 and bin37.fa_assembly.RAST.CDS.122_mRNA and bin37.fa_assembly.RAST.CDS.122 | -
NADH dehydrogenase (menaquinone-8 & 0 protons) | NADH + H+ + Menaquinone 8 -> NAD + Menaquinol 8 | cytosol | 1.6.5.3 | bin37.fa_assembly.RAST.CDS.2208 and bin37.fa_assembly.RAST.CDS.2208_mRNA | -
quinone reductase | NADH + H+ + 2-Demethylmenaquinone 8 -> NAD + 2-Demethylmenaquinol 8 | cytosol | 1.6.5.2, 1.6.5.3 | bin37.fa_assembly.RAST.CDS.2208 and bin37.fa_assembly.RAST.CDS.2208_mRNA | -

Genes: bin37.fa_assembly.RAST.CDS.121_mRNA, bin37.fa_assembly.RAST.CDS.121, bin37.fa_assembly.RAST.CDS.122_mRNA, bin37.fa_assembly.RAST.CDS.122, bin37.fa_assembly.RAST.CDS.2208, bin37.fa_assembly.RAST.CDS.2208_mRNA

Subsystem: Oxidative Phosphorylation